Heme synthesis in Campylobacter coli 67 8
Subsystem of AGORA2 Campylobacter coli 67 8, a genome-scale metabolic model of Campylobacter coli 67 8, version 2.01. It holds 8 reactions and 7 genes.

1. Ferrochelatase, Cytosol (FCLTc)
   Fe2+ + Protoporphyrin → 2 H+ + Protoheme  (cytosol)
   Genes: CCO7_RS04190

2. glutamate-1-semialdehyde aminotransferase (G1SAT), EC 5.4.3.8
   L-Glutamate 1-semialdehyde ⇌ 5-Amino-4-oxopentanoate  (cytosol)

3. Porphobilinogen Synthase (PPBNGS), EC 4.2.1.24
   2 5-Amino-4-oxopentanoate → 2 H2O + H+ + Porphobilinogen  (cytosol)

4. Hydroxymethylbilane Synthase (HMBS), EC 2.5.1.61, 4.3.1.8
   H2O + 4 Porphobilinogen → Hydroxymethylbilane + 4 Ammonium  (cytosol)
   Genes: CCO7_RS03990

5. Uroporphyrinogen-Iii Synthase (UPP3S), EC 4.2.1.75
   Hydroxymethylbilane → H2O + Uroporphyrinogen III  (cytosol)
   Genes: CCO7_RS06520 or (WP_002782048.1 or CCO7_RS01150)

6. Uroporphyrinogen Decarboxylase (Uroporphyrinogen Iii) (UPPDC1), EC 4.1.1.37
   4 H+ + Uroporphyrinogen III → 4 CO2 + Coproporphyrinogen III  (cytosol)
   Genes: CCO7_RS02525

7. Coproporphyrinogen Oxidase (O2 Required) (CPPPGO), EC 1.3.3.3
   Coproporphyrinogen III + 2 H+ + O2 → 2 CO2 + 2 H2O + Protoporphyrinogen IX  (cytosol)
   Genes: CCO7_RS02335

8. uroporphyrinogen decarboxylase (uroporphyrinogen I) (UPPDC2b), EC 4.1.1.37
   UroporphyrinogenI + 4 H+ → 4 CO2 + Coproporphyrinogen I  (cytosol)
   Genes: CCO7_RS02525